Model Exported from COBRA Toolbox (ashi198/GSMM_internship): Teichoic acid biosynthesis
Organism: an organism or community that the file does not name
15 reactions and 14 genes.

- H2O + di-trans,poly-cis-Undecaprenyl diphosphate → Orthophosphate + di-trans,poly-cis-Undecaprenyl phosphate in the unknownCompartment1. undecaprenyl-diphosphate phosphohydrolase, encoded by WP_004735967.1 or WP_102298553.1. Included by getKEGGModelForOrganism (using HMMs)
- di-trans,poly-cis-Undecaprenyl phosphate + UDP-N-acetyl-D-glucosamine → UDP (G10619) + beta-GlcNAc-P-undecaprenol in the unknownCompartment1. R12808, encoded by WP_102295771.1. Included by getKEGGModelForOrganism (using HMMs)
- di-trans,poly-cis-Undecaprenyl phosphate + UDP-D-galactose → UDP (G10619) + Und-P-Gal in the unknownCompartment1. R12814, encoded by WP_102295771.1. Included by getKEGGModelForOrganism (using HMMs)
- di-trans,poly-cis-Undecaprenyl phosphate + UDP-AATGal → UMP + G13195 in the unknownCompartment1. R12816, encoded by WP_102298787.1 or WP_102296281.1. Included by getKEGGModelForOrganism (using HMMs)
- di-trans,poly-cis-Undecaprenyl phosphate + UDP-N-acetyl-D-glucosamine → UMP + N-Acetyl-alpha-D-glucosaminyl-diphospho-ditrans,octacis-undecaprenol in the unknownCompartment1. R12859, encoded by WP_102296389.1. Included by getKEGGModelForOrganism (using HMMs)
- UDP-N-acetyl-alpha-D-glucosamine ⇌ H2O + UDP-2-acetamido-4-dehydro-2,6-dideoxyglucose in the unknownCompartment1. UDP-N-acetyl-alpha-D-glucosamine hydro-lyase, encoded by WP_102295319.1 or WP_102295345.1. Included by getKEGGModelForOrganism (using HMMs)
- ATP + D-Alanine + G13185 → Diphosphate + AMP + G13186 in the unknownCompartment1. R12812, encoded by WP_102298739.1. Included by getKEGGModelForOrganism (using HMMs)
- UDP-N-acetyl-D-galactosamine (G10611) + G13197 → UDP (G10619) + G13198 in the unknownCompartment1. R12819, encoded by WP_102295298.1. Included by getKEGGModelForOrganism (using HMMs)
- ATP + D-Alanine + alpha-Glycosylated WTA → Diphosphate + AMP + G13180 in the unknownCompartment1. R12863, encoded by WP_102298739.1. Included by getKEGGModelForOrganism (using HMMs)
- ATP + D-Alanine + beta-Glycosylated WTA → Diphosphate + AMP + G13171 in the unknownCompartment1. R12867, encoded by WP_102298739.1. Included by getKEGGModelForOrganism (using HMMs)
- ATP + D-Alanine + alpha-O-GlcNAcylated WTA → Diphosphate + AMP + G13175 in the unknownCompartment1. R12871, encoded by WP_102298739.1. Included by getKEGGModelForOrganism (using HMMs)
- ATP + D-Alanine + beta-O-GlcNAcylated WTA → Diphosphate + AMP + G13177 in the unknownCompartment1. R12873, encoded by WP_102298739.1. Included by getKEGGModelForOrganism (using HMMs)
- ATP + D-Alanine + G13178 → Diphosphate + AMP + G13179 in the unknownCompartment1. R12875, encoded by WP_102298739.1. Included by getKEGGModelForOrganism (using HMMs)
- 1,2-Diacyl-sn-glycerol + UDP-D-glucose → UDP (G10619) + alpha-Glc-DAG in the unknownCompartment1. R12902, encoded by WP_102364505.1 or WP_102299399.1 or WP_102296882.1 or WP_102336719.1. Included by getKEGGModelForOrganism (using HMMs)
- ATP + D-Alanine + G13192 → Diphosphate + AMP + G13193 in the unknownCompartment1. R12904, encoded by WP_102298739.1. Included by getKEGGModelForOrganism (using HMMs)

Genes: WP_004735967.1, WP_102298553.1, WP_102295319.1, WP_102295345.1, WP_102295771.1, WP_102298739.1, WP_102298787.1, WP_102296281.1, WP_102295298.1, WP_102296389.1, WP_102364505.1, WP_102299399.1, WP_102296882.1, WP_102336719.1